I49 (AGStecher/OMM12-Resource): glycolysis V (Pyrococcus)
Organism: Limosilactobacillus reuteri
21 reactions and 10 genes.

1. 2-phospho-D-glycerate hydro-lyase (phosphoenolpyruvate-forming), EC 4.2.1.11
   2-Phospho-D-glycerate ⇌ H2O + Phosphoenolpyruvate  (cytosol)
   Genes: QQR15214_1

2. ATP:pyruvate 2-O-phosphotransferase, EC 2.7.1.40
   H+ + ADP + Phosphoenolpyruvate → Pyruvate + ATP  (cytosol)
   Genes: QQR14867_1

3. ATP:pyruvate,water phosphotransferase, EC 2.7.9.2
   H2O + Pyruvate + ATP → Phosphate + 3 H+ + AMP + Phosphoenolpyruvate  (cytosol)
   Genes: QQR15369_1

4. GTP:pyruvate 2-O-phosphotransferase, EC 2.7.1.40
   H+ + Phosphoenolpyruvate + GDP → Pyruvate + GTP  (cytosol)
   Genes: QQR14867_1

5. CTP:pyruvate 2-O-phosphotransferase, EC 2.7.1.40
   H+ + Phosphoenolpyruvate + CDP → Pyruvate + CTP  (cytosol)
   Genes: QQR14867_1

6. UTP:pyruvate 2-O-phosphotransferase, EC 2.7.1.40
   H+ + UDP + Phosphoenolpyruvate → Pyruvate + UTP  (cytosol)
   Genes: QQR14867_1

7. ITP:pyruvate 2-O-phosphotransferase, EC 2.7.1.40
   H+ + Phosphoenolpyruvate + IDP → Pyruvate + ITP  (cytosol)
   Genes: QQR14867_1

8. dATP:pyruvate 2-O-phosphotransferase, EC 2.7.1.40
   H+ + Phosphoenolpyruvate + dADP → Pyruvate + dATP  (cytosol)
   Genes: QQR14867_1

9. dGTP:pyruvate 2-O-phosphotransferase, EC 2.7.1.40
   H+ + Phosphoenolpyruvate + dGDP → Pyruvate + dGTP  (cytosol)
   Genes: QQR14867_1

10. NTP:pyruvate O2-phosphotransferase, EC 2.7.1.40
   H+ + Phosphoenolpyruvate + NDP → Pyruvate + NTP  (cytosol)
   Genes: QQR14867_1

11. D-glucose-6-phosphate aldose-ketose-isomerase, EC 5.3.1.9
   D-glucose-6-phosphate ⇌ D-fructose-6-phosphate  (cytosol)
   Genes: QQR15183_1

12. beta-D-Glucose 6-phosphate ketol-isomerase, EC 5.3.1.9
   beta-D-Glucose 6-phosphate ⇌ D-fructose-6-phosphate  (cytosol)
   Genes: QQR15183_1

13. D-fructose-1,6-bisphosphate D-glyceraldehyde-3-phosphate-lyase (glycerone-phosphate-forming), EC 4.1.2.13, 4.1.2.7
   D-fructose-1,6-bisphosphate ⇌ Glycerone-phosphate + Glyceraldehyde3-phosphate  (cytosol)
   Genes: QQR15366_1

14. D-glyceraldehyde-3-phosphate aldose-ketose-isomerase, EC 5.3.1.1
   Glyceraldehyde3-phosphate ⇌ Glycerone-phosphate  (cytosol)
   Genes: QQR15215_1 or QQR15367_1 or QQR15432_1

15. Sedoheptulose 1,7-bisphosphate D-glyceraldehyde-3-phosphate-lyase, EC 4.1.2.13, 4.1.2.7
   Sedoheptulose 1,7-bisphosphate ⇌ Glycerone-phosphate + D-Erythrose4-phosphate  (cytosol)
   Genes: QQR15366_1

16. D-Fructose 1-phosphate D-glyceraldehyde-3-phosphate-lyase, EC 4.1.2.13, 4.1.2.7
   D-fructose-1-phosphate ⇌ Glycerone-phosphate + D-Glyceraldehyde  (cytosol)
   Genes: QQR15366_1

17. beta-D-fructose-1,6-bisphosphate D-glyceraldehyde-3-phosphate-lyase (glycerone-phosphate-forming), EC 4.1.2.13, 4.1.2.7
   1,6-di-O-phosphonato-beta-D-fructofuranose ⇌ Glycerone-phosphate + Glyceraldehyde3-phosphate  (cytosol)
   Genes: QQR15366_1

18. 2-Phospho-D-glycerate 2,3-phosphomutase, EC 5.4.2.11, 3.1.3.13
   2-Phospho-D-glycerate ⇌ 3-Phosphoglycerate  (cytosol)
   Genes: QQR15315_1 or QQR15446_1

19. alpha-D-Glucose 6-phosphate ketol-isomerase, EC 5.3.1.9
   D-glucose-6-phosphate ⇌ beta-D-Glucose 6-phosphate  (cytosol)
   Genes: QQR15183_1

20. 3-Phospho-D-erythronate hydro-lyase, EC 4.2.1.11
   3-Phospho-D-erythronate ⇌ H2O + Phosphoenol-4-deoxy-3-tetrulosonate  (cytosol)
   Genes: QQR15214_1

21. alpha-D-Glucose 6-phosphate ketol-isomerase, EC 5.3.1.9
   6-O-phosphonato-alpha-D-glucopyranose ⇌ 6-O-phosphonato-beta-D-fructofuranose  (cytosol)
   Genes: QQR15183_1

Genes: QQR15369_1, QQR14867_1, QQR15214_1, QQR15183_1, QQR15215_1, QQR15367_1, QQR15432_1, QQR15366_1, QQR15315_1, QQR15446_1